Propanoate and butanoate metabolism in an organism or community that the file does not name
Subsystem of newOryzae (nachonase/corOryzae), a genome-scale metabolic model of an organism or community that the file does not name. It holds 4 reactions and 8 genes.

reaction | equation | compartment | EC | gene rule | PMID
r182: Methylmalonyl-CoA decarboxylase | (s)-methylmalonyl-coa → co2 + propionyl-coa | cytosol | 4.1.1.41 | OAory_01019910 | -
r185: Methylcitrate synthase | h2o + oxaloacetate + propionyl-coa → CoA + 2-methylcitrate | peroxisome | 2.3.3.5 | OAory_01048980 or OAory_01081610 | -
r186: Methylcitrate dehydratase | 2-methylcitrate ⇌ h2o + (z)-but-2-ene-1,2,3-tricarboxylate | peroxisome | 4.2.1.79 | OAory_01015820 or OAory_01035910 or OAory_01039490 | -
r188: Methylisocitrate lyase | (2s,3r)-3-hydroxybutane-1,2,3-tricarboxylate ⇌ pyruvate + succinate | peroxisome | 4.1.3.30 | OAory_01051780 or OAory_01070660 | -

Genes: OAory_01019910, OAory_01048980, OAory_01081610, OAory_01015820, OAory_01035910, OAory_01039490, OAory_01051780, OAory_01070660